Nucleotide Salvage Pathway in an organism or community that the file does not name
Subsystem of JX_bin_8_pep (JianfengLiu1/Biohydrogen_GEMs_iMeta), a genome-scale metabolic model of an organism or community that the file does not name. It holds 54 reactions and 26 genes.
The model file names no subsystems; reactions are grouped by the subsystem or pathway that their identifiers have in BiGG, VMH, KEGG or MetaCyc, so a group may be only a fragment of its pathway.

reaction | equation | compartment | EC | gene rule | PMID
Adenine deaminase | Adenine + H2O + H+ => Hypoxanthine + Ammonium | cytosol | 3.5.4.2 | JX_bin_8_GM000561 | -
Hypoxanthine phosphoribosyltransferase (Hypoxanthine) | Hypoxanthine + 5-Phospho-alpha-D-ribose 1-diphosphate => IMP + Diphosphate | cytosol | 2.4.2.8 | - | -
Purine-nucleoside phosphorylase (Deoxyinosine) | Deoxyinosine + Phosphate <=> 2-Deoxy-D-ribose 1-phosphate + Hypoxanthine | cytosol | 2.4.2.1, 2.4.2.4 | - | -
Purine-nucleoside phosphorylase (Deoxyguanosine) | Deoxyguanosine + Phosphate <=> 2-Deoxy-D-ribose 1-phosphate + Guanine | cytosol | 2.4.2.1, 2.4.2.4 | - | -
Purine-nucleoside phosphorylase (Guanosine) | Guanosine + Phosphate <=> Guanine + Alpha-D-Ribose 1-phosphate | cytosol | 2.4.2.1, 2.4.2.15 | - | -
Adenylate kinase | AMP + ATP <=> 2 ADP | cytosol | 2.7.4.3 | JX_bin_8_GM000757 | -
ATP amine hydrolysis (spontaneous) | ATP + H2O + H+ => ITP + Ammonium | cytosol | 3.5.4.17, 3.5.4.18 | none (spontaneous) | -
Nucleoside triphosphate pyrophosphorylase (itp) | H2O + ITP => H+ + IMP + Diphosphate | cytosol | 3.6.1.-, 3.6.1.8, 3.6.1.9 | JX_bin_8_GM000480 | -
CDP phosphohydrolase | CDP + H2O => CMP + H+ + Phosphate | cytosol | 3.6.1.5, 3.6.1.6 | JX_bin_8_GM001551 | -
Cytosine deaminase | Cytosine + H2O + H+ => Ammonium + Uracil | cytosol | 3.5.4.1 | JX_bin_8_GM000588 | -
Uracil phosphoribosyltransferase | 5-Phospho-alpha-D-ribose 1-diphosphate + Uracil => Diphosphate + UMP | cytosol | 2.4.2.9 | JX_bin_8_GM000294 | -
5'-nucleotidase (UMP) | H2O + UMP => Phosphate + Uridine | cytosol | 3.1.3.5 | JX_bin_8_GM000554 | -
UMP kinase | ATP + UMP <=> ADP + UDP | cytosol | 2.7.4.14, 2.7.4.22, 2.7.4.4 | JX_bin_8_GM000213 | -
Cytidylate kinase (dCMP) | ATP + DCMP <=> ADP + DCDP | cytosol | 2.7.4.13, 2.7.4.14, 2.7.4.25 | - | -
Deoxyadenylate kinase | ATP + DAMP <=> ADP + DADP | cytosol | 2.7.4.11, 2.7.4.13, 2.7.4.3 | JX_bin_8_GM000757 | -
DATP amine hydrolysis (spontaneous) | DATP + H2O + H+ => DITP(4-) + Ammonium | cytosol | - | none (spontaneous) | -
Nucleoside triphosphate pyrophosphorylase (ditp) | DITP(4-) + H2O => DIMP C10H12N4O7P + H+ + Diphosphate | cytosol | 3.6.1.-, 3.6.1.66 | JX_bin_8_GM000480 | -
5'-nucleotidase (dIMP) | DIMP C10H12N4O7P + H2O => Deoxyinosine + Phosphate | cytosol | - | JX_bin_8_GM000554 | -
DCTP deaminase | DCTP + H2O + H+ => DUTP + Ammonium | cytosol | 3.5.4.13 | JX_bin_8_GM001043 | -
DUTP diphosphatase | DUTP + H2O => DUMP + H+ + Diphosphate | cytosol | 3.6.1.-, 3.6.1.23, 3.6.1.9 | JX_bin_8_GM001356 | -
5'-nucleotidase (dUMP) | DUMP + H2O => Deoxyuridine + Phosphate | cytosol | 3.1.3.5, 3.1.3.89 | JX_bin_8_GM000554 | -
Deoxyuridine kinase (ATP:Deoxyuridine) | ATP + Deoxyuridine => ADP + DUMP + H+ | cytosol | 2.7.1.145, 2.7.1.21 | - | -
Thymidylate synthase | DUMP + 5,10-Methylenetetrahydrofolate => 7,8-Dihydrofolate + DTMP | cytosol | 2.1.1.45 | JX_bin_8_GM001539 | -
DTMP kinase | ATP + DTMP <=> ADP + DTDP | cytosol | 2.7.4.12, 2.7.4.13, 2.7.4.9 | JX_bin_8_GM000655 | -
Nucleoside-diphosphate kinase (ATP:dTDP) | ATP + DTDP <=> ADP + DTTP | cytosol | 2.7.4.6 | - | -
Uridylate kinase (dUMP) | ATP + DUMP <=> ADP + DUDP | cytosol | 2.7.4.13, 2.7.4.4, 2.7.4.9 | - | -
Deoxyguanylate kinase (dGMP:ATP) | ATP + DGMP <=> ADP + DGDP | cytosol | 2.7.4.12, 2.7.4.13, 2.7.4.8 | JX_bin_8_GM001515 | -
Diguanylate cyclase | 2 GTP => Cyclic diguanosine monophosphate + 2 Diphosphate | cytosol | - | JX_bin_8_GM000020 or JX_bin_8_GM000176 or JX_bin_8_GM001401 or JX_bin_8_GM001499 or JX_bin_8_GM001677 | -
GTP amine hydrolysis (spontaneous) | GTP + H2O + H+ => Ammonium + XTP | cytosol | - | none (spontaneous) | -
Nucleoside triphosphate pyrophosphorylase (xtp) | H2O + XTP => H+ + Diphosphate + Xanthosine 5'-phosphate | cytosol | 3.6.1.-, 3.6.1.66 | JX_bin_8_GM000480 | -
5'-nucleotidase (XMP) | H2O + Xanthosine 5'-phosphate => Phosphate + Xanthosine | cytosol | 3.1.3.5 | JX_bin_8_GM000554 | -
Guanylate cyclase | GTP => 3',5'-Cyclic GMP + Diphosphate | cytosol | 4.6.1.1, 4.6.1.2 | JX_bin_8_GM001499 | -
3',5'-cyclic-nucleotide phosphodiesterase | 3',5'-Cyclic GMP + H2O => GMP + H+ | cytosol | 3.1.4.17, 3.1.4.35 | JX_bin_8_GM001677 | -
Guanylate kinase (GMP:ATP) | ATP + GMP <=> ADP + GDP | cytosol | 2.7.4.8 | JX_bin_8_GM001515 | -
5'-nucleotidase (GMP) | GMP + H2O => Guanosine + Phosphate | cytosol | 3.1.3.5 | JX_bin_8_GM000554 | -
Guanosine kinase | ATP + Guanosine => ADP + GMP + H+ | cytosol | 2.7.1.73 | - | -
Linear diguanylate phosphodiesterase | 5-Phosphoguanylyl(3->5)guanosine + H2O => 2 GMP + H+ | cytosol | - | - | -
Nucleoside diphosphatase  GDP | GDP + H2O => GMP + H+ + Phosphate | cytosol | 3.6.1.42, 3.6.1.5, 3.6.1.6 | JX_bin_8_GM001551 | -
Nucleoside diphosphatase  UDP | H2O + UDP => H+ + Phosphate + UMP | cytosol | 3.1.3.2, 3.6.1.5, 3.6.1.6, 3.6.1.9 | JX_bin_8_GM001551 | -
Nicotinate-nucleotide adenylyltransferase | ATP + H+ + Nicotinate D-ribonucleotide <=> Deamino-NAD+ + Diphosphate | cytosol | 2.7.7.1, 2.7.7.18 | JX_bin_8_GM001344 | -
5'-nucleotidase (dCMP) | DCMP + H2O => Deoxycytidine + Phosphate | cytosol | 3.1.3.5, 3.1.3.89 | JX_bin_8_GM000554 | -
Deoxycytidine deaminase | Deoxycytidine + H2O + H+ => Deoxyuridine + Ammonium | cytosol | 3.5.4.5 | JX_bin_8_GM001043 | -
5'-nucleotidase (dAMP) | DAMP + H2O => Deoxyadenosine + Phosphate | cytosol | 3.1.3.5, 3.1.3.89 | JX_bin_8_GM000554 | -
5'-nucleotidase (AMP) | AMP + H2O => Adenosine + Phosphate | cytosol | 3.1.3.5 | JX_bin_8_GM000554 | -
Adenosine kinase | Adenosine + ATP => ADP + AMP + H+ | cytosol | 2.7.1.20, 2.7.1.74 | JX_bin_8_GM000850 | -
5'-nucleotidase (dGMP) | DGMP + H2O => Deoxyguanosine + Phosphate | cytosol | 3.1.3.5, 3.1.3.89 | JX_bin_8_GM000554 | -
Nucleoside-triphosphatase (GTP) | GTP + H2O => GDP + H+ + Phosphate | cytosol | 3.6.1.15, 3.6.1.5, 3.6.5.1, 3.6.5.2, 3.6.5.3, 3.6.5.4, 3.6.5.5, 3.6.5.6 | JX_bin_8_GM001400 or (JX_bin_8_GM001293 and JX_bin_8_GM001400 and JX_bin_8_GM001709) | -
Pyruvate kinase(2) | H+ + Phosphoenolpyruvate + UDP => Pyruvate + UTP | cytosol | 2.7.1.40 | JX_bin_8_GM001696 | -
Pyruvate kinase(3) | GDP + H+ + Phosphoenolpyruvate => GTP + Pyruvate | cytosol | 2.7.1.40 | JX_bin_8_GM001696 | -
Pyruvate kinase(4) | CDP + H+ + Phosphoenolpyruvate => CTP + Pyruvate | cytosol | 2.7.1.40 | JX_bin_8_GM001696 | -
Ribonucleoside-diphosphate reductase (ADP) | ADP + Reduced thioredoxin => DADP + H2O + Oxidized thioredoxin | cytosol | 1.17.4.1 | JX_bin_8_GM000963 or JX_bin_8_GM001135 | -
Ribonucleoside-diphosphate reductase (GDP) | GDP + Reduced thioredoxin => DGDP + H2O + Oxidized thioredoxin | cytosol | 1.17.4.1 | JX_bin_8_GM000963 or JX_bin_8_GM001135 | -
Ribonucleoside-diphosphate reductase (CDP) | CDP + Reduced thioredoxin => DCDP + H2O + Oxidized thioredoxin | cytosol | 1.17.4.1 | JX_bin_8_GM000963 or JX_bin_8_GM001135 | -
Ribonucleoside-diphosphate reductase (UDP) | Reduced thioredoxin + UDP => DUDP + H2O + Oxidized thioredoxin | cytosol | 1.17.4.1 | JX_bin_8_GM000963 or JX_bin_8_GM001135 | -

Genes: JX_bin_8_GM000561, JX_bin_8_GM000757, JX_bin_8_GM000850, JX_bin_8_GM001551, JX_bin_8_GM000588, JX_bin_8_GM001043, JX_bin_8_GM001515, JX_bin_8_GM000020, JX_bin_8_GM000176, JX_bin_8_GM001401, JX_bin_8_GM001499, JX_bin_8_GM001677, JX_bin_8_GM000655, JX_bin_8_GM001356, JX_bin_8_GM001344, JX_bin_8_GM000554, JX_bin_8_GM001400, JX_bin_8_GM001293, JX_bin_8_GM001709, JX_bin_8_GM000480, JX_bin_8_GM001696, JX_bin_8_GM000963, JX_bin_8_GM001135, JX_bin_8_GM001539, JX_bin_8_GM000213, JX_bin_8_GM000294